Nostoc-punctiforme (paromita98/RECONSTRUCTION-OF-GENOME-SCALE-METABOLIC-MODEL): 1,4-dimethylbenzene degradation to 4-methylbenzoate
Organism: Nostoc punctiforme
14 reactions and 4 genes.

1. 4-hydroxybenzaldehyde:NAD+ oxidoreductase, EC 1.2.1.28
   H2O + NAD + p-Hydroxybenzaldehyde ⇌ 2 H+ + NADH + 4-Hydroxybenzoate  (cytosol)
   Genes: NC_010628_1_1438448_1439881
   KEGG R01293; MetaNetX MNXR105209

2. Aromatic alcohol:NAD+ oxidoreductase, EC 1.1.1.90
   NAD + Phenylcarbinol ⇌ H+ + NADH + Benzaldehyde  (cytosol)
   KEGG R01487, R01763; MetaNetX MNXR96362

3. Benzaldehyde:NAD+ oxidoreductase, EC 1.2.1.28
   H2O + NAD + Benzaldehyde ⇌ 2 H+ + NADH + Benzoate  (cytosol)
   Genes: NC_010628_1_1438448_1439881 or NC_010628_1_5750450_5749086
   KEGG R01419, R01486; MetaNetX MNXR96365

4. cyclohexanol:NAD+ oxidoreductase, EC 1.1.1.90
   H+ + NADH + Cyclohexanone ⇌ NAD + Hexalin  (cytosol)
   KEGG R02229; MetaNetX MNXR107392

5. Phenylethylalcohol:NAD+ oxidoreductase, EC 1.1.1.1
   NAD + 2-phenylethanol ⇌ H+ + NADH + alpha-Tolualdehyde  (cytosol)
   Genes: NC_010628_1_7714506_7713340
   KEGG R02611; MetaNetX MNXR95722

6. 4-Hydroxyphenylethanol:NAD+ oxidoreductase, EC 1.1.1.1
   NAD + Tyrosol ⇌ H+ + NADH + 4-Hydroxyphenylacetaldehyde  (cytosol)
   Genes: NC_010628_1_7714506_7713340
   KEGG R04304; MetaNetX MNXR108795

7. p-Cumic alcohol:NAD+ oxidoreductase, EC 1.1.1.90
   NAD + p-Cumic alcohol ⇌ H+ + NADH + Cuminaldehyde  (cytosol)
   KEGG R05232; MetaNetX MNXR109408

8. 4-Methylbenzyl alcohol:NAD+ oxidoreductase, EC 1.1.1.90
   NAD + 4-Tolylcarbinol ⇌ H+ + NADH + p-Tolualdehyde  (cytosol)
   KEGG R05282; MetaNetX MNXR95030

9. p-Methylbenzaldehyde:NADP+ oxidoreductase, EC 1.2.1.7
   H2O + NADP + p-Tolualdehyde ⇌ 2 H+ + NADPH + Toluate  (cytosol)
   Genes: NC_010628_1_1438448_1439881 or NC_010628_1_5750450_5749086 or NC_010628_1_981436_982713
   KEGG R05289; MetaNetX MNXR109459

10. Benzyl alcohol dehydrogenase, EC 1.1.1.90
   NAD + 3-methylbenzylalcohol ⇌ H+ + NADH + m-Tolualdehyde  (cytosol)
   KEGG R05347; MetaNetX MNXR94914

11. rxn03935, EC 1.2.1.7
   H2O + NADP + m-Tolualdehyde ⇌ 2 H+ + NADPH + m-toluate  (cytosol)
   Genes: NC_010628_1_1438448_1439881 or NC_010628_1_5750450_5749086 or NC_010628_1_981436_982713
   KEGG R05664; MetaNetX MNXR109746

12. rxn03650, EC 1.1.1.90
   NAD + 2-Methylbenzyl alcohol ⇌ H+ + NADH + o-Tolualdehyde  (cytosol)
   KEGG R05348; MetaNetX MNXR109500

13. rxn03934, EC 1.2.1.7
   H2O + NADP + o-Tolualdehyde ⇌ 2 H+ + NADPH + o-Toluate  (cytosol)
   Genes: NC_010628_1_1438448_1439881 or NC_010628_1_5750450_5749086 or NC_010628_1_981436_982713
   KEGG R05663; MetaNetX MNXR109745

14. 3-hydroxybenzaldehyde:NAD+ oxidoreductase, EC 1.2.1.28
   H2O + NAD + 3-Hydroxybenzaldehyde ⇌ 2 H+ + NADH + 3-Hydroxybenzoate  (cytosol)
   Genes: NC_010628_1_1438448_1439881
   KEGG R07667; MetaNetX MNXR111262

Genes: NC_010628_1_1438448_1439881, NC_010628_1_5750450_5749086, NC_010628_1_7714506_7713340, NC_010628_1_981436_982713